Cysteine and methionine metabolism in Chlamydia psittaci
Subsystem of 83554.74 (emmamglass/Bacterial_Pathogens_GENRE_Database), a genome-scale metabolic model of Chlamydia psittaci. It holds 10 reactions and 5 genes.
The model file names no subsystems; reactions are grouped by the subsystem or pathway that their identifiers have in BiGG, VMH, KEGG or MetaCyc, so a group may be only a fragment of its pathway.
Identifiers like ank:AnaeK_3948 are KEGG genes, often of other species, which seem to stand in for this genome's matching genes.

- DNA cytosine + S-Adenosyl-L-methionine <-> DNA 5-methylcytosine + S-Adenosyl-homocysteine + H+ in the cytosol. DNA (cytosine-5-)-methyltransferase (EC 2.1.1.37), encoded by ank:AnaeK_3948.
- H2O + S-Adenosyl-homocysteine <-> S-Ribosylhomocysteine + Adenine in the cytosol. S-Adenosyl-L-homocysteine homocysteinylribohydrolase (EC 3.2.2.9), encoded by asl:Aeqsu_0346.
- 5-Methylthioadenosine + H2O <-> 5-Methylthio-D-ribose + Adenine in the cytosol. 5'-methylthioadenosine nucleosidase (EC 3.2.2.16, 3.2.2.9), encoded by asl:Aeqsu_0346.
- (2R)-3-Sulfolactate + NAD <-> NADH + H+ + 3-Sulfopyruvate in the cytosol. (R)-2-hydroxyacid:NAD+ oxidoreductase (EC 1.1.1.272, 1.1.1.337), encoded by chp:CPSIT_0779.
- L-Cysteate + 2-Oxoglutarate <-> 3-Sulfopyruvate + L-Glutamate in the cytosol. L-Cysteate:2-oxoglutarate aminotransferase (EC 2.6.1.1), encoded by chp:CPSIT_0006.
- 3-Sulfinoalanine + 2-Oxoglutarate <-> 3-Sulfinopyruvate + L-Glutamate in the cytosol. 3-Sulfino-L-Alanine:2-Oxoglutarate Aminotransferase (EC 2.6.1.1), encoded by chp:CPSIT_0006.
- Mercaptopyruvate + L-Glutamate <-> 2-Oxoglutarate + L-Cysteine in the cytosol. CGT (EC 2.6.1.1, 2.6.1.3), encoded by chp:CPSIT_0006.
- 4-methylthio 2-oxobutyrate + L-Glutamate <-> 2-Oxoglutarate + L-Methionine in the cytosol. 2-keto-4-methylthiobutyrate transamination (EC 2.6.1.5, 2.6.1.57), encoded by mdv:C5Q96_00430.
- 2 GSH + L-Cystine <-> 2 L-Cysteine + Oxidized glutathione in the cytosol. Glutathione:L-Cystine Oxidoreductase (EC 1.8.4.4), no gene assigned.
- Sulfite + Mercaptopyruvate <-> Pyruvate + H2S2O3 in the cytosol. 3-Mercaptopyruvate:cyanide sulfurtransferase (EC 2.8.1.2), no gene assigned.

Genes: ank:AnaeK_3948, chp:CPSIT_0006, mdv:C5Q96_00430, chp:CPSIT_0779, asl:Aeqsu_0346